# Cardiolipin Biosynthesis CL(i-13:0/i-12:0/a-25:0/i-17:0)[rac] (SMP0376739)

Organism: Homo sapiens
Category: Metabolite Pathway / Metabolic

## Summary
Cardiolipin (CL) is an important component of the inner mitochondrial membrane where it constitutes about 20% of the total lipid composition. It is essential for the optimal function of numerous enzymes that are involved in mitochondrial energy metabolism (Wikipedia). Cardiolipin biosynthesis occurs mainly in the mitochondria, but there also exists an alternative synthesis route for CDP-diacylglycerol that takes place in the endoplasmic reticulum. This second route may supplement this pathway. All membrane-localized enzymes are coloured dark green in the image. First, dihydroxyacetone phosphate (or glycerone phosphate) from glycolysis is used by the cytosolic enzyme glycerol-3-phosphate dehydrogenase [NAD(+)] to synthesize sn-glycerol 3-phosphate. Second, the mitochondrial outer membrane enzyme glycerol-3-phosphate acyltransferase esterifies an acyl-group to the sn-1 position of sn-glycerol 3-phosphate to form 1-acyl-sn-glycerol 3-phosphate (lysophosphatidic acid or LPA). Third, the enzyme 1-acyl-sn-glycerol-3-phosphate acyltransferase converts LPA into phosphatidic acid (PA or 1,2-diacyl-sn-glycerol 3-phosphate) by esterifying an acyl-group to the sn-2 position of the glycerol backbone. PA is then transferred to the inner mitochondrial membrane to continue cardiolipin synthesis. Fourth, magnesium-dependent phosphatidate cytidylyltransferase catalyzes the conversion of PA into CDP-diacylglycerol. Fifth, CDP-diacylglycerol--glycerol-3-phosphate 3-phosphatidyltransferase synthesizes phosphatidylglycerophosphate (PGP). Sixth, phosphatidylglycerophosphatase and protein-tyrosine phosphatase dephosphorylates PGP to form phosphatidylglycerol (PG). Last, cardiolipin synthase catalyzes the synthesis of cardiolipin by transferring a phosphatidyl group from a second CDP-diacylglycerol to PG. It requires a divalent metal cation cofactor.

## References
PMID 16678169, PMID 21173190, PMID 22409430, PMID 18238778, PMID 16460752, PMID 24549054, PMID 7772607, PMID 14702039, PMID 17974005